One subsystem of AGORA2 Streptococcus pneumoniae GA43380, a genome-scale metabolic model of Streptococcus pneumoniae GA43380, version 2.01: 18 reactions and 16 genes.

reaction | equation | compartment | EC | gene rule | PMID
2-dehydro-3-deoxy-D-gluconate-6-phosphate | 2-Dehydro-3-deoxy-D-gluconate 6-phosphate <=> Glyceraldehyde 3-phosphate + Pyruvate | cytosol | 4.1.2.14 | 760819.3.311_1.peg | -
2-Deoxy-D-ribose-5-phosphate acetaldehyde-lyase | 2-deoxy-D-ribose 5-phosphate(2-) <=> Acetaldehyde + Glyceraldehyde 3-phosphate | cytosol | 4.1.2.4 | SPAR78_RS07315 | -
Transketolase | alpha-D-Ribose 5-phosphate + D-xylulose 5-phosphate(2-) <=> Glyceraldehyde 3-phosphate + Sedoheptulose 7-phosphate | cytosol | 2.2.1.1 | 760819.3.1946_42.peg or 760819.3.2049_43.peg or 760819.3.2050_44.peg | -
Transketolase | D-Erythrose 4-phosphate + D-xylulose 5-phosphate(2-) <=> D-Fructose 6-phosphate + Glyceraldehyde 3-phosphate | cytosol | 2.2.1.1 | 760819.3.1946_42.peg or 760819.3.2049_43.peg or 760819.3.2050_44.peg | -
ATPSedoheptulose 7-phosphate 1-phosphotransferase | ATP + Sedoheptulose 7-phosphate => ADP + H+ + Sedoheptulose 1,7-bisphosphate | cytosol | 2.7.1.11 | SPAR78_RS10370 | -
Sedoheptulose 1,7-bisphosphate D-glyceraldehyde-3-phosphate-lyase | Sedoheptulose 1,7-bisphosphate <=> Dihydroxyacetone phosphate + D-Erythrose 4-phosphate | cytosol | 4.1.2.13 | SPAR78_RS06270 | -
beta-D-Glucose-6-phosphateNADP+ 1-oxoreductase | beta-D-glucose 6-phosphate + NADP+ <=> 6-phospho-D-glucono-1,5-lactone + H+ + NADPH | cytosol | 1.1.1.49 | 760819.3.1230_46.peg | -
6-Phosphogluconolactonase | 6-phospho-D-glucono-1,5-lactone + H2O => 6-Phospho-D-gluconate + H+ | cytosol | 3.1.1.31 | 760819.3.1447_32.peg | -
Phosphogluconate Dehydrogenase | 6-Phospho-D-gluconate + NADP+ => CO2 + NADPH + D-ribulose 5-phosphate(2-) | cytosol | 1.1.1.351, 1.1.1.44 | 760819.3.365_18.peg | -
Ribulose 5-Phosphate 3-Epimerase | D-ribulose 5-phosphate(2-) <=> D-xylulose 5-phosphate(2-) | cytosol | 5.1.3.1 | SPAR78_RS12440 | -
Ribose-5-Phosphate Isomerase | alpha-D-Ribose 5-phosphate <=> D-ribulose 5-phosphate(2-) | cytosol | 5.3.1.6 | SPAR78_RS07240 | -
glucose 6-phosphate dehydrogenase | D-Glucose 6-phosphate + NADP+ => 6-phospho-D-glucono-1,5-lactone + H+ + NADPH | cytosol | - | 760819.3.1230_46.peg | -
Phosphopentomutase | alpha-D-Ribose 1-phosphate <=> alpha-D-Ribose 5-phosphate | cytosol | 5.4.2.-, 5.4.2.2, 5.4.2.7 | SPAR78_RS07245 | -
Phosphoribosylpyrophosphate Synthetase | ATP + alpha-D-Ribose 5-phosphate <=> AMP + H+ + 5-Phospho-alpha-D-ribose 1-diphosphate | cytosol | 2.7.6.1 | SPAR78_RS03730 or SPAR78_RS08545 | -
L-ribulokinase (L-ribulose) | ATP + L-Ribulose => ADP + H+ + L-Ribulose 5-phosphate | cytosol | 2.7.1.16 | - | -
Xylitol Dehydrogenase (D-Xyulose-Forming) | NAD+ + xylitol <=> H+ + NADH + D-xylulose | cytosol | 1.1.1.9 | SPAR78_RS09415 | -
Xylulokinase | ATP + D-xylulose => ADP + H+ + D-xylulose 5-phosphate(2-) | cytosol | 2.7.1.17 | - | -
2-Deoxy-D-Ribose 1-Phosphate 1, 5-Phosphomutase Ec:5.4.2.7 | 2-Deoxy-D-ribose 1-phosphate <=> 2-deoxy-D-ribose 5-phosphate(2-) | cytosol | 5.4.2.7 | SPAR78_RS07245 | -

Subsystem: Pentose phosphate pathway